One subsystem of Model Exported from COBRA Toolbox (emilpaulitz/PCM), a genome-scale metabolic model of an organism or community that the file does not name: 6 reactions.

1. phytyl ester synthase, EC 2.3.1.-
   [FA0706] 16:0-acp [Hexadecanoyl-[acyl-carrier-protein]] [chloroplast] + [GL0201] DG(16:0/16:0) [chloroplastMembrane] -> holo-[acyl-carrier-protein] [chloroplast] + [GL0301] TG(16:0/16:0/16:0) [plastoglobuli]

2. phytyl ester synthase, EC 2.3.1.-
   [FA0706] 16:0-acp [Hexadecanoyl-[acyl-carrier-protein]] [chloroplast] + [GL0201] DG(18:2(9Z,12Z)/18:2(9Z,12Z)) [chloroplastMembrane] -> holo-[acyl-carrier-protein] [chloroplast] + [GL0301] TG(18:2(9Z,12Z)/18:2(9Z,12Z)/16:0) [plastoglobuli]

3. phytyl ester synthase, EC 2.3.1.-
   [FA0706] 18:0-acp [Stearoyl-(acyl-carrier-protein)] [chloroplast] + [GL0201] DG(18:2(9Z,12Z)/18:2(9Z,12Z)) [chloroplastMembrane] -> holo-[acyl-carrier-protein] [chloroplast] + [GL0301] TG(18:2(9Z,12Z)/18:2(9Z,12Z)/18:0) [plastoglobuli]

4. galactolipid galactosyltransferase, EC 2.4.1.184
   [GL0501] MGDG(18:1(9Z)/16:1(7Z)), prokaryotic + [GL0501] MGDG(18:3(9Z,12Z,15Z)/16:3(7Z,10Z,13Z)), prokaryotic -> [GL0501] DGDG(18:3(9Z,12Z,15Z)/16:3(7Z,10Z,13Z)), prokaryotic + [GL0201] DG(18:1(9Z)/16:1(7Z)), prokaryotic  (chloroplastMembrane)

5. phytyl ester synthase, EC 2.3.1.-
   [FA0706] 16:0-acp [Hexadecanoyl-[acyl-carrier-protein]] [chloroplast] + [GL0201] DG(18:1(9Z)/16:1(7Z)), prokaryotic [chloroplastMembrane] -> holo-[acyl-carrier-protein] [chloroplast] + [GL0301] TG(16:0_16:1(7Z)_18:1(9Z)) [plastoglobuli]

6. galactolipid galactosyltransferase, EC 2.4.1.184
   [GL0501] MGDG(18:3(9Z,12Z,15Z)/18:3(9Z,12Z,15Z)) + [GL0501] MGDG(18:1(9Z)/16:2(7Z,10Z)), prokaryotic -> [GL0501] DGDG(18:3(9Z,12Z,15Z)/18:3(9Z,12Z,15Z)) + [GL0201] DG(18:1(9Z)/16:2(7Z,10Z)), prokaryotic  (chloroplastMembrane)

Subsystem: lipid remodeling, cold stress